MR1 (Unsaif/metabolic_modelling_advancements): Folate Metabolism
Organism: Shewanella oneidensis
15 reactions and 14 genes.
The model file names no subsystems; reactions are grouped by the subsystem or pathway that their identifiers have in BiGG, VMH, KEGG or MetaCyc, so a group may be only a fragment of its pathway.

1. Alkaline phosphatase  Dihydroneopterin (AKP1), EC 3.1.3.1
   2-Amino-4-hydroxy-6-(erythro-1,2,3-trihydroxypropyl)dihydropteridine triphosphate + 3 H2O → Dihydroneopterin + 2 H+ + 3 Phosphate  (cytosol)
   Genes: NP_716461.1

2. Glycolaldehyde dehydrogenase (GCALDD), EC 1.2.1.21
   Glycolaldehyde + H2O + NAD+ → Glycolate + 2 H+ + NADH  (cytosol)

3. 2-amino-4-hydroxy-6-hydroxymethyldihydropteridine diphosphokinase (HPPK)
   ATP + 2 Amino 4 hydroxy 6 hydroxymethyl 7 8 dihydropteridine → AMP + H+ + 2 Amino 4 hydroxy 6 hydroxymethyl 7 8 dihydropteridine diphosphate  (cytosol)
   Genes: NP_716502.1 or NP_716914.1

4. Dihydropteroate synthase (FOLD3), EC 2.5.1.15
   4-Aminobenzoate + 2 Amino 4 hydroxy 6 hydroxymethyl 7 8 dihydropteridine diphosphate → Dihydropteroate + Diphosphate  (cytosol)

5. Dihydrofolate reductase (DHFOR2)
   7,8-Dihydrofolate + NADP+ ⇌ NADPH + Folate  (cytosol)
   Genes: NP_719188.1

6. Folate reductase (FOLR2), EC 1.5.1.3
   NADPH + Folate → 7,8-Dihydrofolate + NADP+  (cytosol)
   Genes: NP_719188.1

7. Aminomethyltransferase (FOMETRi), EC 2.1.2.10
   5-Formyltetrahydrofolate + H+ → H2O + 5,10-Methenyltetrahydrofolate  (cytosol)
   Genes: NP_716405.1

8. Methenyltetrahydrofolate cyclohydrolase (MTHFC), EC 3.5.4.9
   H2O + 5,10-Methenyltetrahydrofolate ⇌ 10-Formyltetrahydrofolate + H+  (cytosol)
   Genes: NP_717401.1

9. Formyltetrahydrofolate deformylase (FTHFD), EC 3.5.1.10
   10-Formyltetrahydrofolate + H2O → Formate + H+ + 5,6,7,8-Tetrahydrofolate  (cytosol)
   Genes: NP_717235.2

10. Formate-tetrahydrofolate ligase (FTHFLi), EC 6.3.4.3
   ATP + Formate + 5,6,7,8-Tetrahydrofolate → 10-Formyltetrahydrofolate + ADP + Phosphate  (cytosol)
   Genes: NP_716196.1

11. Glycine Cleavage System (GLYCL), EC 2.1.2.10
   Glycine + NAD+ + 5,6,7,8-Tetrahydrofolate → CO2 + 5,10-Methylenetetrahydrofolate + NADH + Ammonium  (cytosol)
   Genes: NP_716063.1 and NP_716410.1 and NP_716411.1 and NP_716412.1

12. Methylenetetrahydrofolate dehydrogenase (NADP) (MTHFD), EC 1.5.1.5
   5,10-Methylenetetrahydrofolate + NADP+ ⇌ 5,10-Methenyltetrahydrofolate + NADPH  (cytosol)
   Genes: NP_717401.1

13. Tetrahydrofolate aminomethyltransferase (THFAT), EC 2.1.2.10
   H2O + 5,10-Methenyltetrahydrofolate → 5-Formyltetrahydrofolate + H+  (cytosol)
   Genes: NP_719020.1

14. 5,10-methylenetetrahydrofolate reductase (NADH) (MTHFR2), EC 1.5.1.20
   2 H+ + 5,10-Methylenetetrahydrofolate + NADH → 5-Methyltetrahydrofolate + NAD+  (cytosol)
   Genes: NP_719584.1

15. 5,10-methylenetetrahydrofolate reductase (NADH) (MTHFR2_1), EC 1.5.1.20
   H+ + 5,10-Methylenetetrahydrofolate + NADH → 5-Methyltetrahydrofolate + NAD+  (cytosol)
   Genes: NP_719584.1